iML1515_TRBA (SchubertP/DeleteriousGenes): Reactions with no subsystem (part 81 of 92)
Organism: Escherichia coli str. K-12 substr. MG1655
7191 reactions and 153 genes.

reaction | equation | compartment | EC | gene rule | PMID
production reaction for b3709 (µmol) | 0.001 N-Formylmethionyl-tRNA [cytosol] + 0.831 GTP [cytosol] + 1.248 H2O [cytosol] + 0.035 L-Alanyl-tRNA(Ala) [cytosol] + 0.007 L-Cysteinyl-tRNA(Cys) [cytosol] + 0.01 L-Aspartyl-tRNA(Asp) [cytosol] + 0.005 L-Glutamyl-tRNA(Glu) [cytosol] + 0.039 L-Phenylalanyl-tRNA(Phe) [cytosol] + 0.04 Glycyl-tRNA(Gly) [cytosol] + 0.006 L-Histidyl-tRNA(His) [cytosol] + 0.047 L-Isoleucyl-tRNA(Ile) [cytosol] + 0.017 L-Lysine-tRNA (Lys) [cytosol] + 0.05 L-Leucyl-tRNA(Leu) [cytosol] + 0.008 L-Methionyl-tRNA (Met) [cytosol] + 0.018 L-Asparaginyl-tRNA(Asn) [cytosol] + 0.014 L-Prolyl-tRNA(Pro) [cytosol] + 0.004 L-Glutaminyl-tRNA(Gln) [cytosol] + 0.007 L-Arginyl-tRNA(Arg) [cytosol] + 0.033 L-Seryl-tRNA(Ser) [cytosol] + 0.021 L-Threonyl-tRNA(Thr) [cytosol] + 0.03 L-Valyl-tRNA(Val) [cytosol] + 0.01 L-Tryptophanyl-tRNA(Trp) [cytosol] + 0.014 L-Tyrosyl-tRNA(Tyr) [cytosol] + 0.415 ATP [cytosol] → 0.009 TRNA(Met) [cytosol] + 0.001 L-Methionine [cytosol] + 0.001 Formate [cytosol] + 0.831 GDP [cytosol] + 1.246 Phosphate [cytosol] + 1.662 H+ [cytosol] + 0.035 TRNA(Ala) [cytosol] + 0.007 TRNA(Cys) [cytosol] + 0.01 TRNA(Asp) [cytosol] + 0.005 TRNA (Glu) [cytosol] + 0.039 TRNA(Phe) [cytosol] + 0.04 TRNA(Gly) [cytosol] + 0.006 TRNA(His) [cytosol] + 0.047 TRNA(Ile) [cytosol] + 0.017 TRNA(Lys) [cytosol] + 0.05 TRNA(Leu) [cytosol] + 0.018 TRNA Asn C10H17O10PR2 [cytosol] + 0.014 TRNA(Pro) [cytosol] + 0.004 TRNA(Gln) [cytosol] + 0.007 TRNA(Arg) [cytosol] + 0.033 TRNA(Ser) [cytosol] + 0.021 TRNA(Thr) [cytosol] + 0.03 TRNA(Val) [cytosol] + 0.01 TRNA(Trp) [cytosol] + 0.014 TRNA(Tyr) [cytosol] + 0.415 capacity pm_translation [cytosol] + 0.415 ADP [cytosol] + 0.0415 capacity pm_folding [cytosol] + macromolecule b3709 (P23173) [inner membrane] | several | - | - | -
production reaction for b3713 (µmol) | 0.001 N-Formylmethionyl-tRNA + 0.377 GTP + 0.567 H2O + 0.015 L-Alanyl-tRNA(Ala) + 0.001 L-Cysteinyl-tRNA(Cys) + 0.01 L-Aspartyl-tRNA(Asp) + 0.01 L-Glutamyl-tRNA(Glu) + 0.006 L-Phenylalanyl-tRNA(Phe) + 0.017 Glycyl-tRNA(Gly) + 0.002 L-Histidyl-tRNA(His) + 0.013 L-Isoleucyl-tRNA(Ile) + 0.008 L-Lysine-tRNA (Lys) + 0.019 L-Leucyl-tRNA(Leu) + 0.007 L-Methionyl-tRNA (Met) + 0.006 L-Asparaginyl-tRNA(Asn) + 0.012 L-Prolyl-tRNA(Pro) + 0.014 L-Glutaminyl-tRNA(Gln) + 0.007 L-Arginyl-tRNA(Arg) + 0.009 L-Seryl-tRNA(Ser) + 0.009 L-Threonyl-tRNA(Thr) + 0.018 L-Valyl-tRNA(Val) + 0.001 L-Tryptophanyl-tRNA(Trp) + 0.004 L-Tyrosyl-tRNA(Tyr) + 0.001 FMN + 0.188 ATP → 0.008 TRNA(Met) + 0.001 L-Methionine + 0.001 Formate + 0.377 GDP + 0.565 Phosphate + 0.754 H+ + 0.015 TRNA(Ala) + 0.001 TRNA(Cys) + 0.01 TRNA(Asp) + 0.01 TRNA (Glu) + 0.006 TRNA(Phe) + 0.017 TRNA(Gly) + 0.002 TRNA(His) + 0.013 TRNA(Ile) + 0.008 TRNA(Lys) + 0.019 TRNA(Leu) + 0.006 TRNA Asn C10H17O10PR2 + 0.012 TRNA(Pro) + 0.014 TRNA(Gln) + 0.007 TRNA(Arg) + 0.009 TRNA(Ser) + 0.009 TRNA(Thr) + 0.018 TRNA(Val) + 0.001 TRNA(Trp) + 0.004 TRNA(Tyr) + 0.188 capacity pm_translation + 0.188 ADP + 0.0188 capacity pm_folding + macromolecule b3713 (P0AGE6) | cytosol | - | - | -
production reaction for b3714 (µmol) | 0.001 N-Formylmethionyl-tRNA [cytosol] + 0.891 GTP [cytosol] + 1.338 H2O [cytosol] + 0.041 L-Alanyl-tRNA(Ala) [cytosol] + 0.003 L-Cysteinyl-tRNA(Cys) [cytosol] + 0.01 L-Aspartyl-tRNA(Asp) [cytosol] + 0.008 L-Glutamyl-tRNA(Glu) [cytosol] + 0.029 L-Phenylalanyl-tRNA(Phe) [cytosol] + 0.049 Glycyl-tRNA(Gly) [cytosol] + 0.008 L-Histidyl-tRNA(His) [cytosol] + 0.039 L-Isoleucyl-tRNA(Ile) [cytosol] + 0.008 L-Lysine-tRNA (Lys) [cytosol] + 0.052 L-Leucyl-tRNA(Leu) [cytosol] + 0.021 L-Methionyl-tRNA (Met) [cytosol] + 0.012 L-Asparaginyl-tRNA(Asn) [cytosol] + 0.014 L-Prolyl-tRNA(Pro) [cytosol] + 0.008 L-Glutaminyl-tRNA(Gln) [cytosol] + 0.012 L-Arginyl-tRNA(Arg) [cytosol] + 0.035 L-Seryl-tRNA(Ser) [cytosol] + 0.031 L-Threonyl-tRNA(Thr) [cytosol] + 0.052 L-Valyl-tRNA(Val) [cytosol] + 0.005 L-Tryptophanyl-tRNA(Trp) [cytosol] + 0.008 L-Tyrosyl-tRNA(Tyr) [cytosol] + 0.445 ATP [cytosol] → 0.022 TRNA(Met) [cytosol] + 0.001 L-Methionine [cytosol] + 0.001 Formate [cytosol] + 0.891 GDP [cytosol] + 1.336 Phosphate [cytosol] + 1.782 H+ [cytosol] + 0.041 TRNA(Ala) [cytosol] + 0.003 TRNA(Cys) [cytosol] + 0.01 TRNA(Asp) [cytosol] + 0.008 TRNA (Glu) [cytosol] + 0.029 TRNA(Phe) [cytosol] + 0.049 TRNA(Gly) [cytosol] + 0.008 TRNA(His) [cytosol] + 0.039 TRNA(Ile) [cytosol] + 0.008 TRNA(Lys) [cytosol] + 0.052 TRNA(Leu) [cytosol] + 0.012 TRNA Asn C10H17O10PR2 [cytosol] + 0.014 TRNA(Pro) [cytosol] + 0.008 TRNA(Gln) [cytosol] + 0.012 TRNA(Arg) [cytosol] + 0.035 TRNA(Ser) [cytosol] + 0.031 TRNA(Thr) [cytosol] + 0.052 TRNA(Val) [cytosol] + 0.005 TRNA(Trp) [cytosol] + 0.008 TRNA(Tyr) [cytosol] + 0.445 capacity pm_translation [cytosol] + 0.445 ADP [cytosol] + 0.0445 capacity pm_folding [cytosol] + macromolecule b3714 (P31466) [inner membrane] | several | - | - | -
production reaction for b3715 (µmol) | 0.001 N-Formylmethionyl-tRNA + 0.443 GTP + 0.666 H2O + 0.021 L-Alanyl-tRNA(Ala) + 0.005 L-Cysteinyl-tRNA(Cys) + 0.014 L-Aspartyl-tRNA(Asp) + 0.016 L-Glutamyl-tRNA(Glu) + 0.013 L-Phenylalanyl-tRNA(Phe) + 0.013 Glycyl-tRNA(Gly) + 0.008 L-Histidyl-tRNA(His) + 0.013 L-Isoleucyl-tRNA(Ile) + 0.012 L-Lysine-tRNA (Lys) + 0.017 L-Leucyl-tRNA(Leu) + 0.009 L-Methionyl-tRNA (Met) + 0.008 L-Asparaginyl-tRNA(Asn) + 0.01 L-Prolyl-tRNA(Pro) + 0.005 L-Glutaminyl-tRNA(Gln) + 0.007 L-Arginyl-tRNA(Arg) + 0.012 L-Seryl-tRNA(Ser) + 0.01 L-Threonyl-tRNA(Thr) + 0.019 L-Valyl-tRNA(Val) + 0.003 L-Tryptophanyl-tRNA(Trp) + 0.006 L-Tyrosyl-tRNA(Tyr) + 0.001 Magnesium + 0.221 ATP → 0.01 TRNA(Met) + 0.001 L-Methionine + 0.001 Formate + 0.443 GDP + 0.664 Phosphate + 0.886 H+ + 0.021 TRNA(Ala) + 0.005 TRNA(Cys) + 0.014 TRNA(Asp) + 0.016 TRNA (Glu) + 0.013 TRNA(Phe) + 0.013 TRNA(Gly) + 0.008 TRNA(His) + 0.013 TRNA(Ile) + 0.012 TRNA(Lys) + 0.017 TRNA(Leu) + 0.008 TRNA Asn C10H17O10PR2 + 0.01 TRNA(Pro) + 0.005 TRNA(Gln) + 0.007 TRNA(Arg) + 0.012 TRNA(Ser) + 0.01 TRNA(Thr) + 0.019 TRNA(Val) + 0.003 TRNA(Trp) + 0.006 TRNA(Tyr) + 0.221 capacity pm_translation + 0.221 ADP + 0.0221 capacity pm_folding + macromolecule b3715 (P31467) | cytosol | - | - | -
production reaction for b3721 (µmol) | 0.001 N-Formylmethionyl-tRNA + 0.941 GTP + 1.413 H2O + 0.039 L-Alanyl-tRNA(Ala) + 0.004 L-Cysteinyl-tRNA(Cys) + 0.029 L-Aspartyl-tRNA(Asp) + 0.031 L-Glutamyl-tRNA(Glu) + 0.021 L-Phenylalanyl-tRNA(Phe) + 0.039 Glycyl-tRNA(Gly) + 0.016 L-Histidyl-tRNA(His) + 0.03 L-Isoleucyl-tRNA(Ile) + 0.022 L-Lysine-tRNA (Lys) + 0.037 L-Leucyl-tRNA(Leu) + 0.017 L-Methionyl-tRNA (Met) + 0.02 L-Asparaginyl-tRNA(Asn) + 0.019 L-Prolyl-tRNA(Pro) + 0.02 L-Glutaminyl-tRNA(Gln) + 0.022 L-Arginyl-tRNA(Arg) + 0.025 L-Seryl-tRNA(Ser) + 0.02 L-Threonyl-tRNA(Thr) + 0.027 L-Valyl-tRNA(Val) + 0.011 L-Tryptophanyl-tRNA(Trp) + 0.021 L-Tyrosyl-tRNA(Tyr) + 0.47 ATP → 0.018 TRNA(Met) + 0.001 L-Methionine + 0.001 Formate + 0.941 GDP + 1.411 Phosphate + 1.882 H+ + 0.039 TRNA(Ala) + 0.004 TRNA(Cys) + 0.029 TRNA(Asp) + 0.031 TRNA (Glu) + 0.021 TRNA(Phe) + 0.039 TRNA(Gly) + 0.016 TRNA(His) + 0.03 TRNA(Ile) + 0.022 TRNA(Lys) + 0.037 TRNA(Leu) + 0.02 TRNA Asn C10H17O10PR2 + 0.019 TRNA(Pro) + 0.02 TRNA(Gln) + 0.022 TRNA(Arg) + 0.025 TRNA(Ser) + 0.02 TRNA(Thr) + 0.027 TRNA(Val) + 0.011 TRNA(Trp) + 0.021 TRNA(Tyr) + 0.47 capacity pm_translation + 0.47 ADP + 0.047 capacity pm_folding + macromolecule b3721 (P11988) | cytosol | - | - | -
production reaction for b3722 (µmol) | 0.001 N-Formylmethionyl-tRNA [cytosol] + 1.251 GTP [cytosol] + 1.878 H2O [cytosol] + 0.063 L-Alanyl-tRNA(Ala) [cytosol] + 0.008 L-Cysteinyl-tRNA(Cys) [cytosol] + 0.024 L-Aspartyl-tRNA(Asp) [cytosol] + 0.021 L-Glutamyl-tRNA(Glu) [cytosol] + 0.039 L-Phenylalanyl-tRNA(Phe) [cytosol] + 0.063 Glycyl-tRNA(Gly) [cytosol] + 0.01 L-Histidyl-tRNA(His) [cytosol] + 0.058 L-Isoleucyl-tRNA(Ile) [cytosol] + 0.022 L-Lysine-tRNA (Lys) [cytosol] + 0.068 L-Leucyl-tRNA(Leu) [cytosol] + 0.015 L-Methionyl-tRNA (Met) [cytosol] + 0.017 L-Asparaginyl-tRNA(Asn) [cytosol] + 0.034 L-Prolyl-tRNA(Pro) [cytosol] + 0.019 L-Glutaminyl-tRNA(Gln) [cytosol] + 0.015 L-Arginyl-tRNA(Arg) [cytosol] + 0.035 L-Seryl-tRNA(Ser) [cytosol] + 0.041 L-Threonyl-tRNA(Thr) [cytosol] + 0.053 L-Valyl-tRNA(Val) [cytosol] + 0.009 L-Tryptophanyl-tRNA(Trp) [cytosol] + 0.011 L-Tyrosyl-tRNA(Tyr) [cytosol] + 0.625 ATP [cytosol] → 0.016 TRNA(Met) [cytosol] + 0.001 L-Methionine [cytosol] + 0.001 Formate [cytosol] + 1.251 GDP [cytosol] + 1.876 Phosphate [cytosol] + 2.502 H+ [cytosol] + 0.063 TRNA(Ala) [cytosol] + 0.008 TRNA(Cys) [cytosol] + 0.024 TRNA(Asp) [cytosol] + 0.021 TRNA (Glu) [cytosol] + 0.039 TRNA(Phe) [cytosol] + 0.063 TRNA(Gly) [cytosol] + 0.01 TRNA(His) [cytosol] + 0.058 TRNA(Ile) [cytosol] + 0.022 TRNA(Lys) [cytosol] + 0.068 TRNA(Leu) [cytosol] + 0.017 TRNA Asn C10H17O10PR2 [cytosol] + 0.034 TRNA(Pro) [cytosol] + 0.019 TRNA(Gln) [cytosol] + 0.015 TRNA(Arg) [cytosol] + 0.035 TRNA(Ser) [cytosol] + 0.041 TRNA(Thr) [cytosol] + 0.053 TRNA(Val) [cytosol] + 0.009 TRNA(Trp) [cytosol] + 0.011 TRNA(Tyr) [cytosol] + 0.625 capacity pm_translation [cytosol] + 0.625 ADP [cytosol] + 0.0625 capacity pm_folding [cytosol] + macromolecule b3722 (P08722) [inner membrane] | several | - | - | -
production reaction for b3725 (µmol) | 0.001 N-Formylmethionyl-tRNA [cytosol] + 0.515 GTP [cytosol] + 0.774 H2O [cytosol] + 0.019 L-Alanyl-tRNA(Ala) [cytosol] + 0.004 L-Cysteinyl-tRNA(Cys) [cytosol] + 0.015 L-Aspartyl-tRNA(Asp) [cytosol] + 0.016 L-Glutamyl-tRNA(Glu) [cytosol] + 0.012 L-Phenylalanyl-tRNA(Phe) [cytosol] + 0.016 Glycyl-tRNA(Gly) [cytosol] + 0.004 L-Histidyl-tRNA(His) [cytosol] + 0.018 L-Isoleucyl-tRNA(Ile) [cytosol] + 0.016 L-Lysine-tRNA (Lys) [cytosol] + 0.027 L-Leucyl-tRNA(Leu) [cytosol] + 0.008 L-Methionyl-tRNA (Met) [cytosol] + 0.012 L-Asparaginyl-tRNA(Asn) [cytosol] + 0.01 L-Prolyl-tRNA(Pro) [cytosol] + 0.014 L-Glutaminyl-tRNA(Gln) [cytosol] + 0.013 L-Arginyl-tRNA(Arg) [cytosol] + 0.014 L-Seryl-tRNA(Ser) [cytosol] + 0.017 L-Threonyl-tRNA(Thr) [cytosol] + 0.011 L-Valyl-tRNA(Val) [cytosol] + 0.002 L-Tryptophanyl-tRNA(Trp) [cytosol] + 0.009 L-Tyrosyl-tRNA(Tyr) [cytosol] + 0.257 ATP [cytosol] → 0.009 TRNA(Met) [cytosol] + 0.001 L-Methionine [cytosol] + 0.001 Formate [cytosol] + 0.515 GDP [cytosol] + 0.772 Phosphate [cytosol] + 1.03 H+ [cytosol] + 0.019 TRNA(Ala) [cytosol] + 0.004 TRNA(Cys) [cytosol] + 0.015 TRNA(Asp) [cytosol] + 0.016 TRNA (Glu) [cytosol] + 0.012 TRNA(Phe) [cytosol] + 0.016 TRNA(Gly) [cytosol] + 0.004 TRNA(His) [cytosol] + 0.018 TRNA(Ile) [cytosol] + 0.016 TRNA(Lys) [cytosol] + 0.027 TRNA(Leu) [cytosol] + 0.012 TRNA Asn C10H17O10PR2 [cytosol] + 0.01 TRNA(Pro) [cytosol] + 0.014 TRNA(Gln) [cytosol] + 0.013 TRNA(Arg) [cytosol] + 0.014 TRNA(Ser) [cytosol] + 0.017 TRNA(Thr) [cytosol] + 0.011 TRNA(Val) [cytosol] + 0.002 TRNA(Trp) [cytosol] + 0.009 TRNA(Tyr) [cytosol] + 0.257 capacity pm_translation [cytosol] + 0.257 ADP [cytosol] + 0.0257 capacity pm_folding [cytosol] + macromolecule b3725 (P0AAH0) [inner membrane] | several | - | - | -
production reaction for b3726 (µmol) | 0.001 N-Formylmethionyl-tRNA [cytosol] + 0.593 GTP [cytosol] + 0.891 H2O [cytosol] + 0.038 L-Alanyl-tRNA(Ala) [cytosol] + 0.001 L-Cysteinyl-tRNA(Cys) [cytosol] + 0.003 L-Aspartyl-tRNA(Asp) [cytosol] + 0.011 L-Glutamyl-tRNA(Glu) [cytosol] + 0.013 L-Phenylalanyl-tRNA(Phe) [cytosol] + 0.021 Glycyl-tRNA(Gly) [cytosol] + 0.002 L-Histidyl-tRNA(His) [cytosol] + 0.027 L-Isoleucyl-tRNA(Ile) [cytosol] + 0.01 L-Lysine-tRNA (Lys) [cytosol] + 0.041 L-Leucyl-tRNA(Leu) [cytosol] + 0.017 L-Methionyl-tRNA (Met) [cytosol] + 0.009 L-Asparaginyl-tRNA(Asn) [cytosol] + 0.012 L-Prolyl-tRNA(Pro) [cytosol] + 0.008 L-Glutaminyl-tRNA(Gln) [cytosol] + 0.013 L-Arginyl-tRNA(Arg) [cytosol] + 0.016 L-Seryl-tRNA(Ser) [cytosol] + 0.022 L-Threonyl-tRNA(Thr) [cytosol] + 0.018 L-Valyl-tRNA(Val) [cytosol] + 0.009 L-Tryptophanyl-tRNA(Trp) [cytosol] + 0.005 L-Tyrosyl-tRNA(Tyr) [cytosol] + 0.296 ATP [cytosol] → 0.018 TRNA(Met) [cytosol] + 0.001 L-Methionine [cytosol] + 0.001 Formate [cytosol] + 0.593 GDP [cytosol] + 0.889 Phosphate [cytosol] + 1.186 H+ [cytosol] + 0.038 TRNA(Ala) [cytosol] + 0.001 TRNA(Cys) [cytosol] + 0.003 TRNA(Asp) [cytosol] + 0.011 TRNA (Glu) [cytosol] + 0.013 TRNA(Phe) [cytosol] + 0.021 TRNA(Gly) [cytosol] + 0.002 TRNA(His) [cytosol] + 0.027 TRNA(Ile) [cytosol] + 0.01 TRNA(Lys) [cytosol] + 0.041 TRNA(Leu) [cytosol] + 0.009 TRNA Asn C10H17O10PR2 [cytosol] + 0.012 TRNA(Pro) [cytosol] + 0.008 TRNA(Gln) [cytosol] + 0.013 TRNA(Arg) [cytosol] + 0.016 TRNA(Ser) [cytosol] + 0.022 TRNA(Thr) [cytosol] + 0.018 TRNA(Val) [cytosol] + 0.009 TRNA(Trp) [cytosol] + 0.005 TRNA(Tyr) [cytosol] + 0.296 capacity pm_translation [cytosol] + 0.296 ADP [cytosol] + 0.0296 capacity pm_folding [cytosol] + macromolecule b3726 (P07654) [inner membrane] | several | - | - | -
production reaction for b3727 (µmol) | 0.001 N-Formylmethionyl-tRNA [cytosol] + 0.639 GTP [cytosol] + 0.96 H2O [cytosol] + 0.038 L-Alanyl-tRNA(Ala) [cytosol] + 0.001 L-Cysteinyl-tRNA(Cys) [cytosol] + 0.005 L-Aspartyl-tRNA(Asp) [cytosol] + 0.013 L-Glutamyl-tRNA(Glu) [cytosol] + 0.02 L-Phenylalanyl-tRNA(Phe) [cytosol] + 0.031 Glycyl-tRNA(Gly) [cytosol] + 0.001 L-Histidyl-tRNA(His) [cytosol] + 0.04 L-Isoleucyl-tRNA(Ile) [cytosol] + 0.011 L-Lysine-tRNA (Lys) [cytosol] + 0.039 L-Leucyl-tRNA(Leu) [cytosol] + 0.014 L-Methionyl-tRNA (Met) [cytosol] + 0.009 L-Asparaginyl-tRNA(Asn) [cytosol] + 0.018 L-Prolyl-tRNA(Pro) [cytosol] + 0.004 L-Glutaminyl-tRNA(Gln) [cytosol] + 0.006 L-Arginyl-tRNA(Arg) [cytosol] + 0.017 L-Seryl-tRNA(Ser) [cytosol] + 0.014 L-Threonyl-tRNA(Thr) [cytosol] + 0.023 L-Valyl-tRNA(Val) [cytosol] + 0.007 L-Tryptophanyl-tRNA(Trp) [cytosol] + 0.008 L-Tyrosyl-tRNA(Tyr) [cytosol] + 0.319 ATP [cytosol] → 0.015 TRNA(Met) [cytosol] + 0.001 L-Methionine [cytosol] + 0.001 Formate [cytosol] + 0.639 GDP [cytosol] + 0.958 Phosphate [cytosol] + 1.278 H+ [cytosol] + 0.038 TRNA(Ala) [cytosol] + 0.001 TRNA(Cys) [cytosol] + 0.005 TRNA(Asp) [cytosol] + 0.013 TRNA (Glu) [cytosol] + 0.02 TRNA(Phe) [cytosol] + 0.031 TRNA(Gly) [cytosol] + 0.001 TRNA(His) [cytosol] + 0.04 TRNA(Ile) [cytosol] + 0.011 TRNA(Lys) [cytosol] + 0.039 TRNA(Leu) [cytosol] + 0.009 TRNA Asn C10H17O10PR2 [cytosol] + 0.018 TRNA(Pro) [cytosol] + 0.004 TRNA(Gln) [cytosol] + 0.006 TRNA(Arg) [cytosol] + 0.017 TRNA(Ser) [cytosol] + 0.014 TRNA(Thr) [cytosol] + 0.023 TRNA(Val) [cytosol] + 0.007 TRNA(Trp) [cytosol] + 0.008 TRNA(Tyr) [cytosol] + 0.319 capacity pm_translation [cytosol] + 0.319 ADP [cytosol] + 0.0319 capacity pm_folding [cytosol] + macromolecule b3727 (P0AGH8) [inner membrane] | several | - | - | -
production reaction for b3728 (µmol) | 0.001 N-Formylmethionyl-tRNA [cytosol] + 0.693 GTP [cytosol] + 2.425 H2O [cytosol] + 0.04 L-Alanyl-tRNA(Ala) [cytosol] + 0.02 L-Aspartyl-tRNA(Asp) [cytosol] + 0.015 L-Glutamyl-tRNA(Glu) [cytosol] + 0.014 L-Phenylalanyl-tRNA(Phe) [cytosol] + 0.034 Glycyl-tRNA(Gly) [cytosol] + 0.001 L-Histidyl-tRNA(His) [cytosol] + 0.017 L-Isoleucyl-tRNA(Ile) [cytosol] + 0.032 L-Lysine-tRNA (Lys) [cytosol] + 0.025 L-Leucyl-tRNA(Leu) [cytosol] + 0.003 L-Methionyl-tRNA (Met) [cytosol] + 0.017 L-Asparaginyl-tRNA(Asn) [cytosol] + 0.015 L-Prolyl-tRNA(Pro) [cytosol] + 0.014 L-Glutaminyl-tRNA(Gln) [cytosol] + 0.005 L-Arginyl-tRNA(Arg) [cytosol] + 0.022 L-Seryl-tRNA(Ser) [cytosol] + 0.025 L-Threonyl-tRNA(Thr) [cytosol] + 0.027 L-Valyl-tRNA(Val) [cytosol] + 0.008 L-Tryptophanyl-tRNA(Trp) [cytosol] + 0.012 L-Tyrosyl-tRNA(Tyr) [cytosol] + 1.73 ATP [cytosol] → 0.004 TRNA(Met) [cytosol] + 0.001 L-Methionine [cytosol] + 0.001 Formate [cytosol] + 0.693 GDP [cytosol] + 2.423 Phosphate [cytosol] + 2.77 H+ [cytosol] + 0.04 TRNA(Ala) [cytosol] + 0.02 TRNA(Asp) [cytosol] + 0.015 TRNA (Glu) [cytosol] + 0.014 TRNA(Phe) [cytosol] + 0.034 TRNA(Gly) [cytosol] + 0.001 TRNA(His) [cytosol] + 0.017 TRNA(Ile) [cytosol] + 0.032 TRNA(Lys) [cytosol] + 0.025 TRNA(Leu) [cytosol] + 0.017 TRNA Asn C10H17O10PR2 [cytosol] + 0.015 TRNA(Pro) [cytosol] + 0.014 TRNA(Gln) [cytosol] + 0.005 TRNA(Arg) [cytosol] + 0.022 TRNA(Ser) [cytosol] + 0.025 TRNA(Thr) [cytosol] + 0.027 TRNA(Val) [cytosol] + 0.008 TRNA(Trp) [cytosol] + 0.012 TRNA(Tyr) [cytosol] + 0.346 capacity pm_translation [cytosol] + 1.73 ADP [cytosol] + 0.0346 capacity pm_folding [cytosol] + 0.346 capacity pm_secretion [cytosol] + macromolecule b3728 (P0AG82) [inner membrane] | several | - | - | -
production reaction for b3729 (µmol) | 0.001 N-Formylmethionyl-tRNA + 1.219 GTP + 1.83 H2O + 0.059 L-Alanyl-tRNA(Ala) + 0.004 L-Cysteinyl-tRNA(Cys) + 0.03 L-Aspartyl-tRNA(Asp) + 0.051 L-Glutamyl-tRNA(Glu) + 0.013 L-Phenylalanyl-tRNA(Phe) + 0.049 Glycyl-tRNA(Gly) + 0.024 L-Histidyl-tRNA(His) + 0.043 L-Isoleucyl-tRNA(Ile) + 0.023 L-Lysine-tRNA (Lys) + 0.071 L-Leucyl-tRNA(Leu) + 0.014 L-Methionyl-tRNA (Met) + 0.019 L-Asparaginyl-tRNA(Asn) + 0.021 L-Prolyl-tRNA(Pro) + 0.022 L-Glutaminyl-tRNA(Gln) + 0.036 L-Arginyl-tRNA(Arg) + 0.038 L-Seryl-tRNA(Ser) + 0.028 L-Threonyl-tRNA(Thr) + 0.043 L-Valyl-tRNA(Val) + 0.003 L-Tryptophanyl-tRNA(Trp) + 0.018 L-Tyrosyl-tRNA(Tyr) + 0.609 ATP → 0.015 TRNA(Met) + 0.001 L-Methionine + 0.001 Formate + 1.219 GDP + 1.828 Phosphate + 2.438 H+ + 0.059 TRNA(Ala) + 0.004 TRNA(Cys) + 0.03 TRNA(Asp) + 0.051 TRNA (Glu) + 0.013 TRNA(Phe) + 0.049 TRNA(Gly) + 0.024 TRNA(His) + 0.043 TRNA(Ile) + 0.023 TRNA(Lys) + 0.071 TRNA(Leu) + 0.019 TRNA Asn C10H17O10PR2 + 0.021 TRNA(Pro) + 0.022 TRNA(Gln) + 0.036 TRNA(Arg) + 0.038 TRNA(Ser) + 0.028 TRNA(Thr) + 0.043 TRNA(Val) + 0.003 TRNA(Trp) + 0.018 TRNA(Tyr) + 0.609 capacity pm_translation + 0.609 ADP + 0.0609 capacity pm_folding + macromolecule b3729 (P17169) | cytosol | - | - | -
production reaction for b3730 (µmol) | 0.001 N-Formylmethionyl-tRNA + 0.913 GTP + 1.371 H2O + 0.045 L-Alanyl-tRNA(Ala) + 0.004 L-Cysteinyl-tRNA(Cys) + 0.029 L-Aspartyl-tRNA(Asp) + 0.026 L-Glutamyl-tRNA(Glu) + 0.007 L-Phenylalanyl-tRNA(Phe) + 0.049 Glycyl-tRNA(Gly) + 0.012 L-Histidyl-tRNA(His) + 0.03 L-Isoleucyl-tRNA(Ile) + 0.025 L-Lysine-tRNA (Lys) + 0.045 L-Leucyl-tRNA(Leu) + 0.009 L-Methionyl-tRNA (Met) + 0.024 L-Asparaginyl-tRNA(Asn) + 0.013 L-Prolyl-tRNA(Pro) + 0.02 L-Glutaminyl-tRNA(Gln) + 0.024 L-Arginyl-tRNA(Arg) + 0.011 L-Seryl-tRNA(Ser) + 0.03 L-Threonyl-tRNA(Thr) + 0.039 L-Valyl-tRNA(Val) + 0.003 L-Tryptophanyl-tRNA(Trp) + 0.011 L-Tyrosyl-tRNA(Tyr) + 0.001 Magnesium + 0.456 ATP → 0.01 TRNA(Met) + 0.001 L-Methionine + 0.001 Formate + 0.913 GDP + 1.369 Phosphate + 1.826 H+ + 0.045 TRNA(Ala) + 0.004 TRNA(Cys) + 0.029 TRNA(Asp) + 0.026 TRNA (Glu) + 0.007 TRNA(Phe) + 0.049 TRNA(Gly) + 0.012 TRNA(His) + 0.03 TRNA(Ile) + 0.025 TRNA(Lys) + 0.045 TRNA(Leu) + 0.024 TRNA Asn C10H17O10PR2 + 0.013 TRNA(Pro) + 0.02 TRNA(Gln) + 0.024 TRNA(Arg) + 0.011 TRNA(Ser) + 0.03 TRNA(Thr) + 0.039 TRNA(Val) + 0.003 TRNA(Trp) + 0.011 TRNA(Tyr) + 0.456 capacity pm_translation + 0.456 ADP + 0.0456 capacity pm_folding + macromolecule b3730 (P0ACC7) | cytosol | - | - | -
production reaction for b3731 (µmol) | 0.001 N-Formylmethionyl-tRNA [cytosol] + 0.279 GTP [cytosol] + 0.42 H2O [cytosol] + 0.017 L-Alanyl-tRNA(Ala) [cytosol] + 0.006 L-Aspartyl-tRNA(Asp) [cytosol] + 0.013 L-Glutamyl-tRNA(Glu) [cytosol] + 0.002 L-Phenylalanyl-tRNA(Phe) [cytosol] + 0.012 Glycyl-tRNA(Gly) [cytosol] + 0.006 L-Histidyl-tRNA(His) [cytosol] + 0.011 L-Isoleucyl-tRNA(Ile) [cytosol] + 0.008 L-Lysine-tRNA (Lys) [cytosol] + 0.012 L-Leucyl-tRNA(Leu) [cytosol] + 0.006 L-Methionyl-tRNA (Met) [cytosol] + 0.001 L-Asparaginyl-tRNA(Asn) [cytosol] + 0.004 L-Prolyl-tRNA(Pro) [cytosol] + 0.008 L-Glutaminyl-tRNA(Gln) [cytosol] + 0.005 L-Arginyl-tRNA(Arg) [cytosol] + 0.008 L-Seryl-tRNA(Ser) [cytosol] + 0.006 L-Threonyl-tRNA(Thr) [cytosol] + 0.01 L-Valyl-tRNA(Val) [cytosol] + 0.004 L-Tyrosyl-tRNA(Tyr) [cytosol] + 0.139 ATP [cytosol] → 0.007 TRNA(Met) [cytosol] + 0.001 L-Methionine [cytosol] + 0.001 Formate [cytosol] + 0.279 GDP [cytosol] + 0.418 Phosphate [cytosol] + 0.558 H+ [cytosol] + 0.017 TRNA(Ala) [cytosol] + 0.006 TRNA(Asp) [cytosol] + 0.013 TRNA (Glu) [cytosol] + 0.002 TRNA(Phe) [cytosol] + 0.012 TRNA(Gly) [cytosol] + 0.006 TRNA(His) [cytosol] + 0.011 TRNA(Ile) [cytosol] + 0.008 TRNA(Lys) [cytosol] + 0.012 TRNA(Leu) [cytosol] + 0.001 TRNA Asn C10H17O10PR2 [cytosol] + 0.004 TRNA(Pro) [cytosol] + 0.008 TRNA(Gln) [cytosol] + 0.005 TRNA(Arg) [cytosol] + 0.008 TRNA(Ser) [cytosol] + 0.006 TRNA(Thr) [cytosol] + 0.01 TRNA(Val) [cytosol] + 0.004 TRNA(Tyr) [cytosol] + 0.139 capacity pm_translation [cytosol] + 0.139 ADP [cytosol] + 0.0139 capacity pm_folding [cytosol] + macromolecule b3731 (P0A6E6) [inner membrane] | several | - | - | -
ATPS4rpp_iso1_enzyme concentration (µmol) | macromolecule b3731 (P0A6E6) [inner membrane] + 3 macromolecule b3732 (P0ABB4) [inner membrane] + macromolecule b3733 (P0ABA6) [inner membrane] + 3 macromolecule b3734 (P0ABB0) [inner membrane] + macromolecule b3735 (P0ABA4) [inner membrane] + 2 macromolecule b3736 (P0ABA0) [inner membrane] + 10 macromolecule b3737 (P68699) [inner membrane] + macromolecule b3738 (P0AB98) [inner membrane] + 2277.34 fwd efficiency ATPS4rpp_iso1_enzyme [cytosol] + 75.9114 rev efficiency ATPS4rpp_iso1_enzyme [cytosol] → 4.895 compartment density for im [inner membrane] + 4.895 compartment density for cell [cell] | several | - | atpC [b3731] and atpD [b3732] and atpG [b3733] and atpA [b3734] and atpH [b3735] and atpF [b3736] and atpE [b3737] and atpB [b3738] | -
ATPS4rpp_iso2_enzyme concentration (µmol) | macromolecule b3731 (P0A6E6) [inner membrane] + 3 macromolecule b3732 (P0ABB4) [inner membrane] + macromolecule b3733 (P0ABA6) [inner membrane] + 3 macromolecule b3734 (P0ABB0) [inner membrane] + macromolecule b3735 (P0ABA4) [inner membrane] + 2 macromolecule b3736 (P0ABA0) [inner membrane] + 10 macromolecule b3737 (P68699) [inner membrane] + macromolecule b3738 (P0AB98) [inner membrane] + macromolecule b3739 (P0ABC0) [inner membrane] + 2049.61 fwd efficiency ATPS4rpp_iso2_enzyme [cytosol] + 75.9114 rev efficiency ATPS4rpp_iso2_enzyme [cytosol] → 5.021 compartment density for im [inner membrane] + 5.021 compartment density for cell [cell] | several | - | atpC [b3731] and atpD [b3732] and atpG [b3733] and atpA [b3734] and atpH [b3735] and atpF [b3736] and atpE [b3737] and atpB [b3738] and atpI [b3739] | -
production reaction for b3732 (µmol) | 0.001 N-Formylmethionyl-tRNA [cytosol] + 0.921 GTP [cytosol] + 1.383 H2O [cytosol] + 0.034 L-Alanyl-tRNA(Ala) [cytosol] + 0.001 L-Cysteinyl-tRNA(Cys) [cytosol] + 0.027 L-Aspartyl-tRNA(Asp) [cytosol] + 0.039 L-Glutamyl-tRNA(Glu) [cytosol] + 0.014 L-Phenylalanyl-tRNA(Phe) [cytosol] + 0.045 Glycyl-tRNA(Gly) [cytosol] + 0.007 L-Histidyl-tRNA(His) [cytosol] + 0.027 L-Isoleucyl-tRNA(Ile) [cytosol] + 0.02 L-Lysine-tRNA (Lys) [cytosol] + 0.042 L-Leucyl-tRNA(Leu) [cytosol] + 0.015 L-Methionyl-tRNA (Met) [cytosol] + 0.011 L-Asparaginyl-tRNA(Asn) [cytosol] + 0.02 L-Prolyl-tRNA(Pro) [cytosol] + 0.02 L-Glutaminyl-tRNA(Gln) [cytosol] + 0.026 L-Arginyl-tRNA(Arg) [cytosol] + 0.025 L-Seryl-tRNA(Ser) [cytosol] + 0.024 L-Threonyl-tRNA(Thr) [cytosol] + 0.047 L-Valyl-tRNA(Val) [cytosol] + 0.001 L-Tryptophanyl-tRNA(Trp) [cytosol] + 0.015 L-Tyrosyl-tRNA(Tyr) [cytosol] + 0.46 ATP [cytosol] → 0.016 TRNA(Met) [cytosol] + 0.001 L-Methionine [cytosol] + 0.001 Formate [cytosol] + 0.921 GDP [cytosol] + 1.381 Phosphate [cytosol] + 1.842 H+ [cytosol] + 0.034 TRNA(Ala) [cytosol] + 0.001 TRNA(Cys) [cytosol] + 0.027 TRNA(Asp) [cytosol] + 0.039 TRNA (Glu) [cytosol] + 0.014 TRNA(Phe) [cytosol] + 0.045 TRNA(Gly) [cytosol] + 0.007 TRNA(His) [cytosol] + 0.027 TRNA(Ile) [cytosol] + 0.02 TRNA(Lys) [cytosol] + 0.042 TRNA(Leu) [cytosol] + 0.011 TRNA Asn C10H17O10PR2 [cytosol] + 0.02 TRNA(Pro) [cytosol] + 0.02 TRNA(Gln) [cytosol] + 0.026 TRNA(Arg) [cytosol] + 0.025 TRNA(Ser) [cytosol] + 0.024 TRNA(Thr) [cytosol] + 0.047 TRNA(Val) [cytosol] + 0.001 TRNA(Trp) [cytosol] + 0.015 TRNA(Tyr) [cytosol] + 0.46 capacity pm_translation [cytosol] + 0.46 ADP [cytosol] + 0.046 capacity pm_folding [cytosol] + macromolecule b3732 (P0ABB4) [inner membrane] | several | - | - | -
production reaction for b3733 (µmol) | 0.001 N-Formylmethionyl-tRNA [cytosol] + 0.575 GTP [cytosol] + 0.864 H2O [cytosol] + 0.027 L-Alanyl-tRNA(Ala) [cytosol] + 0.002 L-Cysteinyl-tRNA(Cys) [cytosol] + 0.017 L-Aspartyl-tRNA(Asp) [cytosol] + 0.015 L-Glutamyl-tRNA(Glu) [cytosol] + 0.004 L-Phenylalanyl-tRNA(Phe) [cytosol] + 0.02 Glycyl-tRNA(Gly) [cytosol] + 0.004 L-Histidyl-tRNA(His) [cytosol] + 0.013 L-Isoleucyl-tRNA(Ile) [cytosol] + 0.023 L-Lysine-tRNA (Lys) [cytosol] + 0.029 L-Leucyl-tRNA(Leu) [cytosol] + 0.013 L-Methionyl-tRNA (Met) [cytosol] + 0.012 L-Asparaginyl-tRNA(Asn) [cytosol] + 0.009 L-Prolyl-tRNA(Pro) [cytosol] + 0.014 L-Glutaminyl-tRNA(Gln) [cytosol] + 0.013 L-Arginyl-tRNA(Arg) [cytosol] + 0.021 L-Seryl-tRNA(Ser) [cytosol] + 0.013 L-Threonyl-tRNA(Thr) [cytosol] + 0.025 L-Valyl-tRNA(Val) [cytosol] + 0.002 L-Tryptophanyl-tRNA(Trp) [cytosol] + 0.011 L-Tyrosyl-tRNA(Tyr) [cytosol] + 0.287 ATP [cytosol] → 0.014 TRNA(Met) [cytosol] + 0.001 L-Methionine [cytosol] + 0.001 Formate [cytosol] + 0.575 GDP [cytosol] + 0.862 Phosphate [cytosol] + 1.15 H+ [cytosol] + 0.027 TRNA(Ala) [cytosol] + 0.002 TRNA(Cys) [cytosol] + 0.017 TRNA(Asp) [cytosol] + 0.015 TRNA (Glu) [cytosol] + 0.004 TRNA(Phe) [cytosol] + 0.02 TRNA(Gly) [cytosol] + 0.004 TRNA(His) [cytosol] + 0.013 TRNA(Ile) [cytosol] + 0.023 TRNA(Lys) [cytosol] + 0.029 TRNA(Leu) [cytosol] + 0.012 TRNA Asn C10H17O10PR2 [cytosol] + 0.009 TRNA(Pro) [cytosol] + 0.014 TRNA(Gln) [cytosol] + 0.013 TRNA(Arg) [cytosol] + 0.021 TRNA(Ser) [cytosol] + 0.013 TRNA(Thr) [cytosol] + 0.025 TRNA(Val) [cytosol] + 0.002 TRNA(Trp) [cytosol] + 0.011 TRNA(Tyr) [cytosol] + 0.287 capacity pm_translation [cytosol] + 0.287 ADP [cytosol] + 0.0287 capacity pm_folding [cytosol] + macromolecule b3733 (P0ABA6) [inner membrane] | several | - | - | -
production reaction for b3734 (µmol) | 0.001 N-Formylmethionyl-tRNA [cytosol] + 1.027 GTP [cytosol] + 1.542 H2O [cytosol] + 0.058 L-Alanyl-tRNA(Ala) [cytosol] + 0.004 L-Cysteinyl-tRNA(Cys) [cytosol] + 0.028 L-Aspartyl-tRNA(Asp) [cytosol] + 0.031 L-Glutamyl-tRNA(Glu) [cytosol] + 0.014 L-Phenylalanyl-tRNA(Phe) [cytosol] + 0.048 Glycyl-tRNA(Gly) [cytosol] + 0.007 L-Histidyl-tRNA(His) [cytosol] + 0.04 L-Isoleucyl-tRNA(Ile) [cytosol] + 0.024 L-Lysine-tRNA (Lys) [cytosol] + 0.046 L-Leucyl-tRNA(Leu) [cytosol] + 0.01 L-Methionyl-tRNA (Met) [cytosol] + 0.016 L-Asparaginyl-tRNA(Asn) [cytosol] + 0.018 L-Prolyl-tRNA(Pro) [cytosol] + 0.028 L-Glutaminyl-tRNA(Gln) [cytosol] + 0.029 L-Arginyl-tRNA(Arg) [cytosol] + 0.032 L-Seryl-tRNA(Ser) [cytosol] + 0.023 L-Threonyl-tRNA(Thr) [cytosol] + 0.04 L-Valyl-tRNA(Val) [cytosol] + 0.001 L-Tryptophanyl-tRNA(Trp) [cytosol] + 0.016 L-Tyrosyl-tRNA(Tyr) [cytosol] + 0.513 ATP [cytosol] → 0.011 TRNA(Met) [cytosol] + 0.001 L-Methionine [cytosol] + 0.001 Formate [cytosol] + 1.027 GDP [cytosol] + 1.54 Phosphate [cytosol] + 2.054 H+ [cytosol] + 0.058 TRNA(Ala) [cytosol] + 0.004 TRNA(Cys) [cytosol] + 0.028 TRNA(Asp) [cytosol] + 0.031 TRNA (Glu) [cytosol] + 0.014 TRNA(Phe) [cytosol] + 0.048 TRNA(Gly) [cytosol] + 0.007 TRNA(His) [cytosol] + 0.04 TRNA(Ile) [cytosol] + 0.024 TRNA(Lys) [cytosol] + 0.046 TRNA(Leu) [cytosol] + 0.016 TRNA Asn C10H17O10PR2 [cytosol] + 0.018 TRNA(Pro) [cytosol] + 0.028 TRNA(Gln) [cytosol] + 0.029 TRNA(Arg) [cytosol] + 0.032 TRNA(Ser) [cytosol] + 0.023 TRNA(Thr) [cytosol] + 0.04 TRNA(Val) [cytosol] + 0.001 TRNA(Trp) [cytosol] + 0.016 TRNA(Tyr) [cytosol] + 0.513 capacity pm_translation [cytosol] + 0.513 ADP [cytosol] + 0.0513 capacity pm_folding [cytosol] + macromolecule b3734 (P0ABB0) [inner membrane] | several | - | - | -
production reaction for b3735 (µmol) | 0.001 N-Formylmethionyl-tRNA [cytosol] + 0.355 GTP [cytosol] + 0.534 H2O [cytosol] + 0.027 L-Alanyl-tRNA(Ala) [cytosol] + 0.002 L-Cysteinyl-tRNA(Cys) [cytosol] + 0.009 L-Aspartyl-tRNA(Asp) [cytosol] + 0.017 L-Glutamyl-tRNA(Glu) [cytosol] + 0.006 L-Phenylalanyl-tRNA(Phe) [cytosol] + 0.008 Glycyl-tRNA(Gly) [cytosol] + 0.002 L-Histidyl-tRNA(His) [cytosol] + 0.01 L-Isoleucyl-tRNA(Ile) [cytosol] + 0.008 L-Lysine-tRNA (Lys) [cytosol] + 0.018 L-Leucyl-tRNA(Leu) [cytosol] + 0.007 L-Methionyl-tRNA (Met) [cytosol] + 0.006 L-Asparaginyl-tRNA(Asn) [cytosol] + 0.003 L-Prolyl-tRNA(Pro) [cytosol] + 0.009 L-Glutaminyl-tRNA(Gln) [cytosol] + 0.011 L-Arginyl-tRNA(Arg) [cytosol] + 0.012 L-Seryl-tRNA(Ser) [cytosol] + 0.004 L-Threonyl-tRNA(Thr) [cytosol] + 0.016 L-Valyl-tRNA(Val) [cytosol] + 0.001 L-Tryptophanyl-tRNA(Trp) [cytosol] + 0.001 L-Tyrosyl-tRNA(Tyr) [cytosol] + 0.177 ATP [cytosol] → 0.008 TRNA(Met) [cytosol] + 0.001 L-Methionine [cytosol] + 0.001 Formate [cytosol] + 0.355 GDP [cytosol] + 0.532 Phosphate [cytosol] + 0.71 H+ [cytosol] + 0.027 TRNA(Ala) [cytosol] + 0.002 TRNA(Cys) [cytosol] + 0.009 TRNA(Asp) [cytosol] + 0.017 TRNA (Glu) [cytosol] + 0.006 TRNA(Phe) [cytosol] + 0.008 TRNA(Gly) [cytosol] + 0.002 TRNA(His) [cytosol] + 0.01 TRNA(Ile) [cytosol] + 0.008 TRNA(Lys) [cytosol] + 0.018 TRNA(Leu) [cytosol] + 0.006 TRNA Asn C10H17O10PR2 [cytosol] + 0.003 TRNA(Pro) [cytosol] + 0.009 TRNA(Gln) [cytosol] + 0.011 TRNA(Arg) [cytosol] + 0.012 TRNA(Ser) [cytosol] + 0.004 TRNA(Thr) [cytosol] + 0.016 TRNA(Val) [cytosol] + 0.001 TRNA(Trp) [cytosol] + 0.001 TRNA(Tyr) [cytosol] + 0.177 capacity pm_translation [cytosol] + 0.177 ADP [cytosol] + 0.0177 capacity pm_folding [cytosol] + macromolecule b3735 (P0ABA4) [inner membrane] | several | - | - | -
production reaction for b3736 (µmol) | 0.001 N-Formylmethionyl-tRNA [cytosol] + 0.313 GTP [cytosol] + 0.471 H2O [cytosol] + 0.031 L-Alanyl-tRNA(Ala) [cytosol] + 0.001 L-Cysteinyl-tRNA(Cys) [cytosol] + 0.008 L-Aspartyl-tRNA(Asp) [cytosol] + 0.018 L-Glutamyl-tRNA(Glu) [cytosol] + 0.003 L-Phenylalanyl-tRNA(Phe) [cytosol] + 0.003 Glycyl-tRNA(Gly) [cytosol] + 0.001 L-Histidyl-tRNA(His) [cytosol] + 0.013 L-Isoleucyl-tRNA(Ile) [cytosol] + 0.015 L-Lysine-tRNA (Lys) [cytosol] + 0.014 L-Leucyl-tRNA(Leu) [cytosol] + 0.003 L-Methionyl-tRNA (Met) [cytosol] + 0.004 L-Asparaginyl-tRNA(Asn) [cytosol] + 0.002 L-Prolyl-tRNA(Pro) [cytosol] + 0.01 L-Glutaminyl-tRNA(Gln) [cytosol] + 0.01 L-Arginyl-tRNA(Arg) [cytosol] + 0.005 L-Seryl-tRNA(Ser) [cytosol] + 0.003 L-Threonyl-tRNA(Thr) [cytosol] + 0.01 L-Valyl-tRNA(Val) [cytosol] + 0.001 L-Tryptophanyl-tRNA(Trp) [cytosol] + 0.001 L-Tyrosyl-tRNA(Tyr) [cytosol] + 0.156 ATP [cytosol] → 0.004 TRNA(Met) [cytosol] + 0.001 L-Methionine [cytosol] + 0.001 Formate [cytosol] + 0.313 GDP [cytosol] + 0.469 Phosphate [cytosol] + 0.626 H+ [cytosol] + 0.031 TRNA(Ala) [cytosol] + 0.001 TRNA(Cys) [cytosol] + 0.008 TRNA(Asp) [cytosol] + 0.018 TRNA (Glu) [cytosol] + 0.003 TRNA(Phe) [cytosol] + 0.003 TRNA(Gly) [cytosol] + 0.001 TRNA(His) [cytosol] + 0.013 TRNA(Ile) [cytosol] + 0.015 TRNA(Lys) [cytosol] + 0.014 TRNA(Leu) [cytosol] + 0.004 TRNA Asn C10H17O10PR2 [cytosol] + 0.002 TRNA(Pro) [cytosol] + 0.01 TRNA(Gln) [cytosol] + 0.01 TRNA(Arg) [cytosol] + 0.005 TRNA(Ser) [cytosol] + 0.003 TRNA(Thr) [cytosol] + 0.01 TRNA(Val) [cytosol] + 0.001 TRNA(Trp) [cytosol] + 0.001 TRNA(Tyr) [cytosol] + 0.156 capacity pm_translation [cytosol] + 0.156 ADP [cytosol] + 0.0156 capacity pm_folding [cytosol] + macromolecule b3736 (P0ABA0) [inner membrane] | several | - | - | -
production reaction for b3737 (µmol) | 0.001 N-Formylmethionyl-tRNA [cytosol] + 0.159 GTP [cytosol] + 0.24 H2O [cytosol] + 0.013 L-Alanyl-tRNA(Ala) [cytosol] + 0.003 L-Aspartyl-tRNA(Asp) [cytosol] + 0.002 L-Glutamyl-tRNA(Glu) [cytosol] + 0.004 L-Phenylalanyl-tRNA(Phe) [cytosol] + 0.01 Glycyl-tRNA(Gly) [cytosol] + 0.008 L-Isoleucyl-tRNA(Ile) [cytosol] + 0.001 L-Lysine-tRNA (Lys) [cytosol] + 0.012 L-Leucyl-tRNA(Leu) [cytosol] + 0.008 L-Methionyl-tRNA (Met) [cytosol] + 0.002 L-Asparaginyl-tRNA(Asn) [cytosol] + 0.003 L-Prolyl-tRNA(Pro) [cytosol] + 0.002 L-Glutaminyl-tRNA(Gln) [cytosol] + 0.002 L-Arginyl-tRNA(Arg) [cytosol] + 0.001 L-Threonyl-tRNA(Thr) [cytosol] + 0.006 L-Valyl-tRNA(Val) [cytosol] + 0.002 L-Tyrosyl-tRNA(Tyr) [cytosol] + 0.079 ATP [cytosol] → 0.009 TRNA(Met) [cytosol] + 0.001 L-Methionine [cytosol] + 0.001 Formate [cytosol] + 0.159 GDP [cytosol] + 0.238 Phosphate [cytosol] + 0.318 H+ [cytosol] + 0.013 TRNA(Ala) [cytosol] + 0.003 TRNA(Asp) [cytosol] + 0.002 TRNA (Glu) [cytosol] + 0.004 TRNA(Phe) [cytosol] + 0.01 TRNA(Gly) [cytosol] + 0.008 TRNA(Ile) [cytosol] + 0.001 TRNA(Lys) [cytosol] + 0.012 TRNA(Leu) [cytosol] + 0.002 TRNA Asn C10H17O10PR2 [cytosol] + 0.003 TRNA(Pro) [cytosol] + 0.002 TRNA(Gln) [cytosol] + 0.002 TRNA(Arg) [cytosol] + 0.001 TRNA(Thr) [cytosol] + 0.006 TRNA(Val) [cytosol] + 0.002 TRNA(Tyr) [cytosol] + 0.079 capacity pm_translation [cytosol] + 0.079 ADP [cytosol] + 0.0079 capacity pm_folding [cytosol] + macromolecule b3737 (P68699) [inner membrane] | several | - | - | -
production reaction for b3738 (µmol) | 0.001 N-Formylmethionyl-tRNA [cytosol] + 0.543 GTP [cytosol] + 0.816 H2O [cytosol] + 0.017 L-Alanyl-tRNA(Ala) [cytosol] + 0.008 L-Aspartyl-tRNA(Asp) [cytosol] + 0.008 L-Glutamyl-tRNA(Glu) [cytosol] + 0.02 L-Phenylalanyl-tRNA(Phe) [cytosol] + 0.017 Glycyl-tRNA(Gly) [cytosol] + 0.007 L-Histidyl-tRNA(His) [cytosol] + 0.025 L-Isoleucyl-tRNA(Ile) [cytosol] + 0.01 L-Lysine-tRNA (Lys) [cytosol] + 0.045 L-Leucyl-tRNA(Leu) [cytosol] + 0.011 L-Methionyl-tRNA (Met) [cytosol] + 0.012 L-Asparaginyl-tRNA(Asn) [cytosol] + 0.015 L-Prolyl-tRNA(Pro) [cytosol] + 0.007 L-Glutaminyl-tRNA(Gln) [cytosol] + 0.004 L-Arginyl-tRNA(Arg) [cytosol] + 0.017 L-Seryl-tRNA(Ser) [cytosol] + 0.012 L-Threonyl-tRNA(Thr) [cytosol] + 0.023 L-Valyl-tRNA(Val) [cytosol] + 0.007 L-Tryptophanyl-tRNA(Trp) [cytosol] + 0.006 L-Tyrosyl-tRNA(Tyr) [cytosol] + 0.271 ATP [cytosol] → 0.012 TRNA(Met) [cytosol] + 0.001 L-Methionine [cytosol] + 0.001 Formate [cytosol] + 0.543 GDP [cytosol] + 0.814 Phosphate [cytosol] + 1.086 H+ [cytosol] + 0.017 TRNA(Ala) [cytosol] + 0.008 TRNA(Asp) [cytosol] + 0.008 TRNA (Glu) [cytosol] + 0.02 TRNA(Phe) [cytosol] + 0.017 TRNA(Gly) [cytosol] + 0.007 TRNA(His) [cytosol] + 0.025 TRNA(Ile) [cytosol] + 0.01 TRNA(Lys) [cytosol] + 0.045 TRNA(Leu) [cytosol] + 0.012 TRNA Asn C10H17O10PR2 [cytosol] + 0.015 TRNA(Pro) [cytosol] + 0.007 TRNA(Gln) [cytosol] + 0.004 TRNA(Arg) [cytosol] + 0.017 TRNA(Ser) [cytosol] + 0.012 TRNA(Thr) [cytosol] + 0.023 TRNA(Val) [cytosol] + 0.007 TRNA(Trp) [cytosol] + 0.006 TRNA(Tyr) [cytosol] + 0.271 capacity pm_translation [cytosol] + 0.271 ADP [cytosol] + 0.0271 capacity pm_folding [cytosol] + macromolecule b3738 (P0AB98) [inner membrane] | several | - | - | -
production reaction for b3739 (µmol) | 0.001 N-Formylmethionyl-tRNA [cytosol] + 0.253 GTP [cytosol] + 0.381 H2O [cytosol] + 0.016 L-Alanyl-tRNA(Ala) [cytosol] + 0.001 L-Aspartyl-tRNA(Asp) [cytosol] + 0.001 L-Glutamyl-tRNA(Glu) [cytosol] + 0.009 L-Phenylalanyl-tRNA(Phe) [cytosol] + 0.007 Glycyl-tRNA(Gly) [cytosol] + 0.002 L-Histidyl-tRNA(His) [cytosol] + 0.006 L-Isoleucyl-tRNA(Ile) [cytosol] + 0.006 L-Lysine-tRNA (Lys) [cytosol] + 0.023 L-Leucyl-tRNA(Leu) [cytosol] + 0.003 L-Methionyl-tRNA (Met) [cytosol] + 0.004 L-Asparaginyl-tRNA(Asn) [cytosol] + 0.005 L-Prolyl-tRNA(Pro) [cytosol] + 0.003 L-Glutaminyl-tRNA(Gln) [cytosol] + 0.004 L-Arginyl-tRNA(Arg) [cytosol] + 0.007 L-Seryl-tRNA(Ser) [cytosol] + 0.003 L-Threonyl-tRNA(Thr) [cytosol] + 0.022 L-Valyl-tRNA(Val) [cytosol] + 0.004 L-Tryptophanyl-tRNA(Trp) [cytosol] + 0.126 ATP [cytosol] → 0.004 TRNA(Met) [cytosol] + 0.001 L-Methionine [cytosol] + 0.001 Formate [cytosol] + 0.253 GDP [cytosol] + 0.379 Phosphate [cytosol] + 0.506 H+ [cytosol] + 0.016 TRNA(Ala) [cytosol] + 0.001 TRNA(Asp) [cytosol] + 0.001 TRNA (Glu) [cytosol] + 0.009 TRNA(Phe) [cytosol] + 0.007 TRNA(Gly) [cytosol] + 0.002 TRNA(His) [cytosol] + 0.006 TRNA(Ile) [cytosol] + 0.006 TRNA(Lys) [cytosol] + 0.023 TRNA(Leu) [cytosol] + 0.004 TRNA Asn C10H17O10PR2 [cytosol] + 0.005 TRNA(Pro) [cytosol] + 0.003 TRNA(Gln) [cytosol] + 0.004 TRNA(Arg) [cytosol] + 0.007 TRNA(Ser) [cytosol] + 0.003 TRNA(Thr) [cytosol] + 0.022 TRNA(Val) [cytosol] + 0.004 TRNA(Trp) [cytosol] + 0.126 capacity pm_translation [cytosol] + 0.126 ADP [cytosol] + 0.0126 capacity pm_folding [cytosol] + macromolecule b3739 (P0ABC0) [inner membrane] | several | - | - | -
production reaction for b3744 (µmol) | 0.001 N-Formylmethionyl-tRNA + 0.661 GTP + 0.993 H2O + 0.027 L-Alanyl-tRNA(Ala) + 0.002 L-Cysteinyl-tRNA(Cys) + 0.024 L-Aspartyl-tRNA(Asp) + 0.023 L-Glutamyl-tRNA(Glu) + 0.01 L-Phenylalanyl-tRNA(Phe) + 0.029 Glycyl-tRNA(Gly) + 0.013 L-Histidyl-tRNA(His) + 0.014 L-Isoleucyl-tRNA(Ile) + 0.015 L-Lysine-tRNA (Lys) + 0.04 L-Leucyl-tRNA(Leu) + 0.006 L-Methionyl-tRNA (Met) + 0.003 L-Asparaginyl-tRNA(Asn) + 0.014 L-Prolyl-tRNA(Pro) + 0.02 L-Glutaminyl-tRNA(Gln) + 0.019 L-Arginyl-tRNA(Arg) + 0.022 L-Seryl-tRNA(Ser) + 0.012 L-Threonyl-tRNA(Thr) + 0.024 L-Valyl-tRNA(Val) + 0.008 L-Tryptophanyl-tRNA(Trp) + 0.005 L-Tyrosyl-tRNA(Tyr) + 0.33 ATP → 0.007 TRNA(Met) + 0.001 L-Methionine + 0.001 Formate + 0.661 GDP + 0.991 Phosphate + 1.322 H+ + 0.027 TRNA(Ala) + 0.002 TRNA(Cys) + 0.024 TRNA(Asp) + 0.023 TRNA (Glu) + 0.01 TRNA(Phe) + 0.029 TRNA(Gly) + 0.013 TRNA(His) + 0.014 TRNA(Ile) + 0.015 TRNA(Lys) + 0.04 TRNA(Leu) + 0.003 TRNA Asn C10H17O10PR2 + 0.014 TRNA(Pro) + 0.02 TRNA(Gln) + 0.019 TRNA(Arg) + 0.022 TRNA(Ser) + 0.012 TRNA(Thr) + 0.024 TRNA(Val) + 0.008 TRNA(Trp) + 0.005 TRNA(Tyr) + 0.33 capacity pm_translation + 0.33 ADP + 0.033 capacity pm_folding + macromolecule b3744 (P00963) | cytosol | - | - | -